Path2Models BMID000000142223: Selenocompound metabolism
Organism: Streptococcus thermophilus MN-ZLW-002
9 reactions and 8 genes.
The model assigns no subsystems; reactions are grouped by the KEGG pathway of their KEGG reaction, so a group may be only a fragment of its pathway. Arrows are two-way because the pipeline did not curate directions.

reaction | equation | compartment | EC | gene rule | PMID
Hydrogen selenide:NADP+ oxidoreductase | 2 H(+) + 3 H2O + 3 NADP(+) + hydrogen selenide <-> 5 H(+) + selenous acid + 3 NADPH | intracellular | 1.8.1.2, 1.8.1.9 | Y1U_C1321 or Y1U_C1545 | -
Selenomethionine:tRNAMet ligase (AMP-forming) | diphosphate(3-) + AMP + Sem-tRNA(Met) <-> L-selenomethionine + ATP + tRNA(Met) | intracellular | 6.1.1.10 | Y1U_C0433 | -
5-methyltetrahydropteroyltri-L-glutamate:L-selenohomocysteine Se-methyltransferase | 5 H(+) + L-selenomethionine + tetrahydropteroyltri-L-glutamate(4-) <-> 5 H(+) + selenohomocysteine + 5-methyltetrahydropteroyltri-L-glutamate(4-) | intracellular | 2.1.1.13, 2.1.1.14 | Y1U_C0753 | -
Selenocystathionine L-homocysteine-lyase (deaminating) | 2 H(+) + NH4(+) + pyruvate + selenohomocysteine <-> 2 H(+) + L-selenocystathionine + H2O | intracellular | 4.4.1.8 | Y1U_C0338 or Y1U_C1015 | -
O-phosphorylhomoserine:selenocysteine Se-(3-amino-3-carboxypropyl)transferase | H(+) + O-phosphonato-L-homoserine(2-) + L-selenocysteine zwitterion <-> H(+) + L-selenocystathionine + phosphate | intracellular | 2.5.1.-, 2.5.1.48 | Y1U_C0337 | -
O4-succinyl-L-homoserine:L-selenocysteine Se-(3-amino-3-carboxypropyl)transferase | H(+) + L-selenocystathionine + succinate(2-) <-> L-selenocysteine zwitterion + O-succinyl-L-homoserinate(1-) | intracellular | 2.5.1.48 | Y1U_C0337 | -
L-selenocysteine selenide-lyase (L-alanine-forming) | H(+) + L-alanine zwitterion + an oxidized electron acceptor + hydrogen selenide <-> AH2 + L-selenocysteine zwitterion | intracellular | 4.4.1.16 | Y1U_C0155 | -
Se-methyl-L-selenocysteine methaneselenol-lyase (deaminating; pyruvate-forming) | H2O + Se-methyl-L-selenocysteine zwitterion <-> NH4(+) + pyruvate + methylselenol | intracellular | 4.4.1.16 | Y1U_C0155 | -
methaneselenol:NADP+ oxidoreductase | 2 H2O + 2 NADP(+) + methylselenol <-> 2 H(+) + Methylselenic acid + 2 NADPH | intracellular | 1.8.1.9 | Y1U_C1321 or Y1U_C1545 | -